Cardiolipin Biosynthesis CL(i-12:0/i-15:0/16:0/i-19:0) (SMP0401260)

Organism: Homo sapiens
Category: Metabolite Pathway / Metabolic

Description:
Cardiolipin (CL) is an important component of the inner mitochondrial membrane where it constitutes about 20% of the total lipid composition. It is essential for the optimal function of numerous enzymes that are involved in mitochondrial energy metabolism (Wikipedia). Cardiolipin biosynthesis occurs mainly in the mitochondria, but there also exists an alternative synthesis route for CDP-diacylglycerol that takes place in the endoplasmic reticulum. This second route may supplement this pathway. All membrane-localized enzymes are coloured dark green in the image. First, dihydroxyacetone phosphate (or glycerone phosphate) from glycolysis is used by the cytosolic enzyme glycerol-3-phosphate dehydrogenase [NAD(+)] to synthesize sn-glycerol 3-phosphate. Second, the mitochondrial outer membrane enzyme glycerol-3-phosphate acyltransferase esterifies an acyl-group to the sn-1 position of sn-glycerol 3-phosphate to form 1-acyl-sn-glycerol 3-phosphate (lysophosphatidic acid or LPA). Third, the enzyme 1-acyl-sn-glycerol-3-phosphate acyltransferase converts LPA into phosphatidic acid (PA or 1,2-diacyl-sn-glycerol 3-phosphate) by esterifying an acyl-group to the sn-2 position of the glycerol backbone. PA is then transferred to the inner mitochondrial membrane to continue cardiolipin synthesis. Fourth, magnesium-dependent phosphatidate cytidylyltransferase catalyzes the conversion of PA into CDP-diacylglycerol. Fifth, CDP-diacylglycerol--glycerol-3-phosphate 3-phosphatidyltransferase synthesizes phosphatidylglycerophosphate (PGP). Sixth, phosphatidylglycerophosphatase and protein-tyrosine phosphatase dephosphorylates PGP to form phosphatidylglycerol (PG). Last, cardiolipin synthase catalyzes the synthesis of cardiolipin by transferring a phosphatidyl group from a second CDP-diacylglycerol to PG. It requires a divalent metal cation cofactor.

Proteins:
Glycerol-3-phosphate dehydrogenase [NAD(+)], cytoplasmic (GPD1, P21695); 1-Acyl-sn-glycerol-3-phosphate acyltransferase epsilon (AGPAT5, Q9NUQ2); Phosphatidate cytidylyltransferase 2 (CDS2, O95674); CDP-diacylglycerol--glycerol-3-phosphate 3-phosphatidyltransferase, mitochondrial (PGS1, Q32NB8); Phosphatidylglycerophosphatase and protein-tyrosine phosphatase 1 (PTPMT1, Q8WUK0); Cardiolipin synthase (CRLS1, Q9UJA2); Glycerol-3-phosphate acyltransferase

Genes in the diagram:
GPAM

Metabolites:
CDP-DG(16:0/i-19:0); CDP-DG(i-12:0/i-15:0); Coenzyme A; Cytidine monophosphate; Cytidine triphosphate; Dihydroxyacetone phosphate; Glycerol 3-phosphate; Hydrogen Ion; Isododecanoyl-CoA; Isopentadecanoyl-CoA; LysoPA(i-12:0/0:0); NAD; NADH; PA(i-12:0/i-15:0); PG(16:0/16:0); PGP(i-12:0/i-15:0); Phosphate; Pyrophosphate; Water

Reactions among these elements:
1. Dihydroxyacetone phosphate + NADH => Glycerol 3-phosphate + NAD; enzyme: Glycerol-3-phosphate dehydrogenase [NAD(+)], cytoplasmic (GPD1)
2. Isododecanoyl-CoA + Glycerol 3-phosphate => Coenzyme A + LysoPA(i-12:0/0:0); enzyme: Glycerol-3-phosphate acyltransferase (GPAM)
3. LysoPA(i-12:0/0:0) + Isopentadecanoyl-CoA => PA(i-12:0/i-15:0) + Coenzyme A; enzyme: 1-Acyl-sn-glycerol-3-phosphate acyltransferase epsilon (AGPAT5)
4. Cytidine triphosphate + PA(i-12:0/i-15:0) => Pyrophosphate + CDP-DG(i-12:0/i-15:0); enzyme: Phosphatidate cytidylyltransferase 2 (CDS2)
5. CDP-DG(i-12:0/i-15:0) + Glycerol 3-phosphate => PGP(i-12:0/i-15:0) + Cytidine monophosphate; enzyme: CDP-diacylglycerol--glycerol-3-phosphate 3-phosphatidyltransferase, mitochondrial (PGS1)

References:
PMID 16678169, PMID 21173190, PMID 22409430, PMID 16460752, PMID 24549054, PMID 7772607, PMID 14702039, PMID 17974005